Pentose and glucuronate interconversions in an organism or community that the file does not name
Subsystem of SRR9205543.asm1 (Gibbons-Lab/2021_microbiome_course_data), a genome-scale metabolic model of an organism or community that the file does not name. It holds 3 reactions and 3 genes.
The model file names no subsystems; reactions are grouped by the subsystem or pathway that their identifiers have in BiGG, VMH, KEGG or MetaCyc, so a group may be only a fragment of its pathway.

reaction | equation | compartment | EC | gene rule | PMID
ABFA: Alpha-N-arabinofuranosidase | Alpha-L-Arabinan (3 subunits) + 2 H2O → 3 L-Arabinose | extracellular space | - | k141_39_49 | -
ARABR: Arabinose reductase | L-Arabinose + H+ + NADPH → L Arabinitol + NADP+ | cytosol | 1.1.1.2, 1.1.1.21 | k141_41_84 or k141_53_58 | -
RBK_Dr: D-ribulokinase (D-ribulose) | ATP + D-Ribulose → ADP + H+ + D-Ribulose 5-phosphate | cytosol | 2.7.1.16, 2.7.1.47 | - | -

Genes: k141_39_49, k141_41_84, k141_53_58